Limosilactobacillus_ingluviei_MAG_01_testmultiplegenomes (TheMEMOLab/SalmonMicrobialGenomeAtlas_SMGA): Purine metabolism
Organism: Limosilactobacillus ingluviei
52 reactions and 38 genes.
The model file names no subsystems; reactions are grouped by the subsystem or pathway that their identifiers have in BiGG, VMH, KEGG or MetaCyc, so a group may be only a fragment of its pathway.

reaction | equation | compartment | EC | gene rule | PMID
R_rxn00097: ATP AMP phosphotransferase | ATP + H+ + AMP <=> 2 ADP | cytosol | 2.7.4.3 | Limosilactobacillus_ingluviei_MAG_01__testmultiplegenomes.RAST.CDS.295 | -
R_rxn00114: ATP carbamate phosphotransferase | ATP + Ammonium + CO2 <=> 2 H+ + ADP + Carbamoyl phosphate | cytosol | 2.7.2.2 | Limosilactobacillus_ingluviei_MAG_01__testmultiplegenomes.RAST.CDS.1125 | -
R_rxn00132: Adenosine 5 monophosphate phosphohydrolase | H2O + AMP => Phosphate + Adenosine | cytosol | 3.1.3.5 | Limosilactobacillus_ingluviei_MAG_01__testmultiplegenomes.RAST.CDS.180 | -
R_rxn01138: Adenosine phosphate alpha D ribosyltransferase | Phosphate + Adenosine <=> Adenine + Alpha-D-Ribose 1-phosphate | cytosol | 2.4.2.1 | Limosilactobacillus_ingluviei_MAG_01__testmultiplegenomes.RAST.CDS.826 | -
R_rxn00139: AMP diphosphate phospho D ribosyltransferase | 5-Phospho-alpha-D-ribose 1-diphosphate + Adenine => H+ + AMP + Diphosphate | cytosol | 2.4.2.7, 2.4.2.8 | Limosilactobacillus_ingluviei_MAG_01__testmultiplegenomes.RAST.CDS.832 or Limosilactobacillus_ingluviei_MAG_01__testmultiplegenomes.RAST.CDS.672 | -
R_rxn01859: Deoxyadenosine orthophosphate ribosyltransferase | Phosphate + Deoxyadenosine <=> Adenine + 2-Deoxy-D-ribose 1-phosphate | cytosol | 2.4.2.1 | Limosilactobacillus_ingluviei_MAG_01__testmultiplegenomes.RAST.CDS.826 | -
R_rxn01446: Deoxyguanosine orthophosphate ribosyltransferase | Phosphate + Deoxyguanosine <=> Guanine + 2-Deoxy-D-ribose 1-phosphate | cytosol | 2.4.2.1, 2.4.2.4 | Limosilactobacillus_ingluviei_MAG_01__testmultiplegenomes.RAST.CDS.826 | -
R_rxn01985: Deoxyinosine orthophosphate ribosyltransferase | Phosphate + Deoxyinosine <=> Hypoxanthine + 2-Deoxy-D-ribose 1-phosphate | cytosol | 2.4.2.1, 2.4.2.4 | Limosilactobacillus_ingluviei_MAG_01__testmultiplegenomes.RAST.CDS.826 | -
R_rxn00836: IMP diphosphate phospho D ribosyltransferase | 5-Phospho-alpha-D-ribose 1-diphosphate + Hypoxanthine => H+ + Diphosphate + IMP | cytosol | 2.4.2.8 | Limosilactobacillus_ingluviei_MAG_01__testmultiplegenomes.RAST.CDS.89 or Limosilactobacillus_ingluviei_MAG_01__testmultiplegenomes.RAST.CDS.766 | -
R_rxn00831: Inosine 5 monophosphate phosphohydrolase | H2O + IMP => Phosphate + Inosine | cytosol | 3.1.3.5, 3.1.3.99 | Limosilactobacillus_ingluviei_MAG_01__testmultiplegenomes.RAST.CDS.180 or (Limosilactobacillus_ingluviei_MAG_01__testmultiplegenomes.RAST.CDS.143 or Limosilactobacillus_ingluviei_MAG_01__testmultiplegenomes.RAST.CDS.29 or Limosilactobacillus_ingluviei_MAG_01__testmultiplegenomes.RAST.CDS.1092) | -
R_rxn01299: Inosine ribohydrolase | H2O + Inosine <=> D-Ribose + Hypoxanthine | cytosol | 3.2.2.1, 3.2.2.2, 3.2.2.8 | Limosilactobacillus_ingluviei_MAG_01__testmultiplegenomes.RAST.CDS.950 | -
R_rxn01358: inosine phosphate alpha D ribosyltransferase | Phosphate + Inosine <=> Alpha-D-Ribose 1-phosphate + Hypoxanthine | cytosol | 2.4.2.1, 2.4.2.15 | Limosilactobacillus_ingluviei_MAG_01__testmultiplegenomes.RAST.CDS.826 | -
R_rxn01548: guanosine phosphate alpha D ribosyltransferase | Phosphate + Guanosine <=> Alpha-D-Ribose 1-phosphate + Guanine | cytosol | 2.4.2.1, 2.4.2.15 | Limosilactobacillus_ingluviei_MAG_01__testmultiplegenomes.RAST.CDS.826 | -
R_rxn00915: GMP diphosphate 5 phospho alpha D ribosyltransferase | 5-Phospho-alpha-D-ribose 1-diphosphate + Guanine => H+ + Diphosphate + GMP | cytosol | 2.4.2.22, 2.4.2.7, 2.4.2.8 | Limosilactobacillus_ingluviei_MAG_01__testmultiplegenomes.RAST.CDS.89 or Limosilactobacillus_ingluviei_MAG_01__testmultiplegenomes.RAST.CDS.766 | -
R_rxn00239: ATP GMP phosphotransferase | ATP + H+ + GMP <=> ADP + GDP | cytosol | 2.7.4.8 | Limosilactobacillus_ingluviei_MAG_01__testmultiplegenomes.RAST.CDS.958 or Limosilactobacillus_ingluviei_MAG_01__testmultiplegenomes.RAST.CDS.794 | -
R_rxn00913: Guanosine 5 monophosphate phosphohydrolase | H2O + GMP => Phosphate + Guanosine | cytosol | 3.1.3.5 | Limosilactobacillus_ingluviei_MAG_01__testmultiplegenomes.RAST.CDS.180 or (Limosilactobacillus_ingluviei_MAG_01__testmultiplegenomes.RAST.CDS.29 or Limosilactobacillus_ingluviei_MAG_01__testmultiplegenomes.RAST.CDS.1092 or Limosilactobacillus_ingluviei_MAG_01__testmultiplegenomes.RAST.CDS.143) | -
R_rxn01226: Guanosine ribohydrolase | H2O + Guanosine <=> D-Ribose + Guanine | cytosol | 3.2.2.1, 3.2.2.8 | Limosilactobacillus_ingluviei_MAG_01__testmultiplegenomes.RAST.CDS.950 | -
R_rxn01225: Guanine aminohydrolase | H2O + H+ + Guanine => Ammonium + Xanthine | cytosol | 3.5.4.3 | Limosilactobacillus_ingluviei_MAG_01__testmultiplegenomes.RAST.CDS.249 | -
R_rxn01544: XMP pyrophosphate phosphoribosyltransferase | 5-Phospho-alpha-D-ribose 1-diphosphate + Xanthine => H+ + Diphosphate + Xanthosine 5'-phosphate | cytosol | 2.4.2.22, 2.4.2.8 | Limosilactobacillus_ingluviei_MAG_01__testmultiplegenomes.RAST.CDS.310 | -
R_rxn01961: Xanthosine 5 phosphate phosphohydrolase | H2O + Xanthosine 5'-phosphate => Phosphate + Xanthosine | cytosol | 3.1.3.5 | Limosilactobacillus_ingluviei_MAG_01__testmultiplegenomes.RAST.CDS.180 or (Limosilactobacillus_ingluviei_MAG_01__testmultiplegenomes.RAST.CDS.143 or Limosilactobacillus_ingluviei_MAG_01__testmultiplegenomes.RAST.CDS.1092 or Limosilactobacillus_ingluviei_MAG_01__testmultiplegenomes.RAST.CDS.29) | -
R_rxn01545: Xanthosine ribohydrolase | H2O + Xanthosine <=> D-Ribose + Xanthine | cytosol | 3.2.2.1, 3.2.2.8 | Limosilactobacillus_ingluviei_MAG_01__testmultiplegenomes.RAST.CDS.950 | -
R_rxn01649: Xanthosine orthophosphate ribosyltransferase | Phosphate + Xanthosine <=> Alpha-D-Ribose 1-phosphate + Xanthine | cytosol | 2.4.2.-, 2.4.2.1 | Limosilactobacillus_ingluviei_MAG_01__testmultiplegenomes.RAST.CDS.826 | -
R_rxn00832: IMP 1 2 hydrolase decyclizing | H2O + IMP <=> 5-Formamido-1-(5-phospho-D-ribosyl)imidazole-4-carboxamide | cytosol | 2.1.2.3, 3.5.4.10 | Limosilactobacillus_ingluviei_MAG_01__testmultiplegenomes.RAST.CDS.979 | -
R_rxn03137: 10 Formyltetrahydrofolate 5 phosphoribosyl 5 amino 4 imidazolecarboxamide formyltransferase | 10-Formyltetrahydrofolate + 5-Amino-1-(5-Phospho-D-ribosyl)imidazole-4-carboxamide <=> 5,6,7,8-Tetrahydrofolate + 5-Formamido-1-(5-phospho-D-ribosyl)imidazole-4-carboxamide | cytosol | 2.1.2.3 | Limosilactobacillus_ingluviei_MAG_01__testmultiplegenomes.RAST.CDS.979 | -
R_rxn03004: 10 Formyltetrahydrofolate 5 phosphoribosylglycinamide formyltransferase | 10-Formyltetrahydrofolate + N1-(5-Phospho-D-ribosyl)glycinamide <=> H+ + 5,6,7,8-Tetrahydrofolate + N2-Formyl-N1-(5-phospho-D-ribosyl)glycinamide | cytosol | 2.1.2.2 | Limosilactobacillus_ingluviei_MAG_01__testmultiplegenomes.RAST.CDS.978 | -
R_rxn03084: 5 Phosphoribosylformylglycinamide L glutamine amido ligase ADP forming | ATP + H2O + L-Glutamine + N2-Formyl-N1-(5-phospho-D-ribosyl)glycinamide => H+ + ADP + Phosphate + L-Glutamate + 2-(Formamido)-N1-(5-phospho-D-ribosyl)acetamidine | cytosol | 6.3.5.3 | Limosilactobacillus_ingluviei_MAG_01__testmultiplegenomes.RAST.CDS.974 and Limosilactobacillus_ingluviei_MAG_01__testmultiplegenomes.RAST.CDS.975 and Limosilactobacillus_ingluviei_MAG_01__testmultiplegenomes.RAST.CDS.973 | -
R_rxn02937: 2 Formamido N1 5 phosphoribosylacetamidine cyclo ligase ADP forming | ATP + 2-(Formamido)-N1-(5-phospho-D-ribosyl)acetamidine => H+ + ADP + Phosphate + 5-amino-1-(5-phospho-D-ribosyl)imidazole | cytosol | 6.3.3.1 | Limosilactobacillus_ingluviei_MAG_01__testmultiplegenomes.RAST.CDS.977 | -
R_rxn00241: GTP phosphohydrolase | H2O + GTP => H+ + Phosphate + GDP | cytosol | 3.6.1.15, 3.6.1.5, 3.6.5.1 | Limosilactobacillus_ingluviei_MAG_01__testmultiplegenomes.RAST.CDS.786 | -
R_rxn00242: guanosine 3 5 bisdiphosphate 3 diphosphohydrolase | H2O + Guanosine 3',5'-bis(diphosphate) => Diphosphate + GDP | cytosol | 3.1.7.2 | Limosilactobacillus_ingluviei_MAG_01__testmultiplegenomes.RAST.CDS.731 | -
R_rxn00303: ATP GTP 3 diphosphotransferase | ATP + GTP => 2 H+ + AMP + Guanosine 3'-diphosphate 5'-triphosphate | cytosol | 2.7.6.5 | Limosilactobacillus_ingluviei_MAG_01__testmultiplegenomes.RAST.CDS.731 or Limosilactobacillus_ingluviei_MAG_01__testmultiplegenomes.RAST.CDS.107 | -
R_rxn00304: GTP pyruvate 2 O phosphotransferase | Pyruvate + GTP => H+ + Phosphoenolpyruvate + GDP | cytosol | 2.7.1.40 | Limosilactobacillus_ingluviei_MAG_01__testmultiplegenomes.RAST.CDS.509 | -
R_rxn00840: dATP pyruvate 2 O phosphotransferase | Pyruvate + DATP <=> H+ + Phosphoenolpyruvate + DADP | cytosol | 2.7.1.40 | Limosilactobacillus_ingluviei_MAG_01__testmultiplegenomes.RAST.CDS.509 | -
R_rxn01127: ATP dAMP phosphotransferase | ATP + H+ + DAMP <=> ADP + DADP | cytosol | 2.7.4.11, 2.7.4.3 | Limosilactobacillus_ingluviei_MAG_01__testmultiplegenomes.RAST.CDS.295 | -
R_rxn01354: dGTP pyruvate 2 O phosphotransferase | Pyruvate + DGTP <=> H+ + Phosphoenolpyruvate + DGDP | cytosol | 2.7.1.40 | Limosilactobacillus_ingluviei_MAG_01__testmultiplegenomes.RAST.CDS.509 | -
R_rxn01509: ATP dGMP phosphotransferase | ATP + H+ + DGMP <=> ADP + DGDP | cytosol | 2.7.4.12, 2.7.4.8 | Limosilactobacillus_ingluviei_MAG_01__testmultiplegenomes.RAST.CDS.794 or Limosilactobacillus_ingluviei_MAG_01__testmultiplegenomes.RAST.CDS.958 | -
R_rxn00514: Inosine 5 triphosphate pyrophosphohydrolase | H2O + ITP => 2 H+ + Diphosphate + IMP | cytosol | 3.6.1.-, 3.6.1.19, 3.6.1.8 | Limosilactobacillus_ingluviei_MAG_01__testmultiplegenomes.RAST.CDS.882 | -
R_rxn00775: ADP ribose ribophosphohydrolase | H2O + ADPribose => 2 H+ + AMP + Alpha-D-Ribose 5-phosphate | cytosol | 3.6.1.-, 3.6.1.13, 3.6.1.21 | Limosilactobacillus_ingluviei_MAG_01__testmultiplegenomes.RAST.CDS.132 | -
R_rxn01962: XTP pyrophosphohydrolase | H2O + XTP => 2 H+ + Diphosphate + Xanthosine 5'-phosphate | cytosol | 3.6.1.-, 3.6.1.19, 3.6.1.66 | Limosilactobacillus_ingluviei_MAG_01__testmultiplegenomes.RAST.CDS.882 | -
R_rxn02518: 2 Deoxyinosine 5 triphosphate pyrophosphohydrolase | H2O + DITP(4-) => 2 H+ + Diphosphate + DIMP C10H12N4O7P | cytosol | 3.6.1.-, 3.6.1.19 | Limosilactobacillus_ingluviei_MAG_01__testmultiplegenomes.RAST.CDS.882 | -
R_rxn03039: 1 5 Phosphoribosyl 5 amino 4 imidazolecarboxamide pyrophosphate phosphoribosyltransferase | H+ + Diphosphate + 5-Amino-1-(5-Phospho-D-ribosyl)imidazole-4-carboxamide <=> 5-Phospho-alpha-D-ribose 1-diphosphate + 5a4icamide | cytosol | 2.4.2.7 | Limosilactobacillus_ingluviei_MAG_01__testmultiplegenomes.RAST.CDS.672 or Limosilactobacillus_ingluviei_MAG_01__testmultiplegenomes.RAST.CDS.832 | -
R_rxn00790: 5 phosphoribosylamine diphosphate phospho alpha D ribosyltransferase glutamate amidating | H2O + 5-Phospho-alpha-D-ribose 1-diphosphate + L-Glutamine => H+ + Diphosphate + L-Glutamate + 5-Phospho-beta-D-ribosylamine | cytosol | 2.4.2.14 | Limosilactobacillus_ingluviei_MAG_01__testmultiplegenomes.RAST.CDS.976 | -
R_rxn02895: 5 Phospho D ribosylamine glycine ligase ADP forming | ATP + Glycine + 5-Phospho-beta-D-ribosylamine => H+ + ADP + Phosphate + N1-(5-Phospho-D-ribosyl)glycinamide | cytosol | 6.3.4.13 | Limosilactobacillus_ingluviei_MAG_01__testmultiplegenomes.RAST.CDS.980 | -
R_rxn03147: 1 5 Phosphoribosyl 5 amino 4 carboxyimidazole L aspartate ligase ADP forming | ATP + L-Aspartate + 5-amino-1-(5-phospho-D-ribosyl)imidazole-4-carboxylate => H+ + ADP + Phosphate + (S)-2-[5-Amino-1-(5-phospho-D-ribosyl)imidazole-4-carboxamido]succinate | cytosol | 6.3.2.6 | Limosilactobacillus_ingluviei_MAG_01__testmultiplegenomes.RAST.CDS.972 | -
R_rxn04457: R06605 | 5hxudidzcba => CO2 + alltn_R | cytosol | - | unknown gene | -
R_rxn05231: 2 Deoxyadenosine 5 diphosphate oxidized thioredoxin 2 oxidoreductase | ADP + Reduced thioredoxin => H2O + DADP + Oxidized thioredoxin | cytosol | 1.17.4.1 | Limosilactobacillus_ingluviei_MAG_01__testmultiplegenomes.RAST.CDS.357 and Limosilactobacillus_ingluviei_MAG_01__testmultiplegenomes.RAST.CDS.356 | -
R_rxn05232: 2 Deoxyadenosine 5 triphosphate oxydized thioredoxin 2 oxidoreductase | ATP + Reduced thioredoxin => H2O + DATP + Oxidized thioredoxin | cytosol | 1.17.4.2 | Limosilactobacillus_ingluviei_MAG_01__testmultiplegenomes.RAST.CDS.847 | -
R_rxn05233: 2 Deoxyguanosine 5 diphosphate oxidized thioredoxin 2 oxidoreductase | GDP + Reduced thioredoxin => H2O + DGDP + Oxidized thioredoxin | cytosol | 1.17.4.1 | (Limosilactobacillus_ingluviei_MAG_01__testmultiplegenomes.RAST.CDS.356 and Limosilactobacillus_ingluviei_MAG_01__testmultiplegenomes.RAST.CDS.357) or Limosilactobacillus_ingluviei_MAG_01__testmultiplegenomes.RAST.CDS.885 | -
R_rxn05234: 2 Deoxyguanosine 5 triphosphate oxydized thioredoxin 2 oxidoreductase | GTP + Reduced thioredoxin => H2O + DGTP + Oxidized thioredoxin | cytosol | 1.17.4.2 | Limosilactobacillus_ingluviei_MAG_01__testmultiplegenomes.RAST.CDS.847 | -
R_rxn01444: ATP deoxyguanosine 5 phosphotransferase | ATP + Deoxyguanosine => H+ + ADP + DGMP | cytosol | 2.7.1.113 | (Limosilactobacillus_ingluviei_MAG_01__testmultiplegenomes.RAST.CDS.699 or Limosilactobacillus_ingluviei_MAG_01__testmultiplegenomes.RAST.CDS.430) and (Limosilactobacillus_ingluviei_MAG_01__testmultiplegenomes.RAST.CDS.699 or Limosilactobacillus_ingluviei_MAG_01__testmultiplegenomes.RAST.CDS.430) | -
R_rxn01445: 2 Deoxyguanosine 5 monophosphate phosphohydrolase | H2O + DGMP => Phosphate + Deoxyguanosine | cytosol | 3.1.3.5 | (Limosilactobacillus_ingluviei_MAG_01__testmultiplegenomes.RAST.CDS.143 or Limosilactobacillus_ingluviei_MAG_01__testmultiplegenomes.RAST.CDS.1092 or Limosilactobacillus_ingluviei_MAG_01__testmultiplegenomes.RAST.CDS.29) or Limosilactobacillus_ingluviei_MAG_01__testmultiplegenomes.RAST.CDS.180 or Limosilactobacillus_ingluviei_MAG_01__testmultiplegenomes.RAST.CDS.905 | -
R_rxn01507: 2 Deoxyadenosine 5 monophosphate phosphohydrolase | H2O + DAMP => Phosphate + Deoxyadenosine | cytosol | 3.1.3.5 | Limosilactobacillus_ingluviei_MAG_01__testmultiplegenomes.RAST.CDS.180 or (Limosilactobacillus_ingluviei_MAG_01__testmultiplegenomes.RAST.CDS.1092 or Limosilactobacillus_ingluviei_MAG_01__testmultiplegenomes.RAST.CDS.29 or Limosilactobacillus_ingluviei_MAG_01__testmultiplegenomes.RAST.CDS.143) | -
R_rxn01508: ATP deoxyadenosine 5 phosphotransferase | ATP + Deoxyadenosine => H+ + ADP + DAMP | cytosol | 2.7.1.76 | (Limosilactobacillus_ingluviei_MAG_01__testmultiplegenomes.RAST.CDS.699 or Limosilactobacillus_ingluviei_MAG_01__testmultiplegenomes.RAST.CDS.430) and (Limosilactobacillus_ingluviei_MAG_01__testmultiplegenomes.RAST.CDS.699 or Limosilactobacillus_ingluviei_MAG_01__testmultiplegenomes.RAST.CDS.430) | -

Genes: Limosilactobacillus_ingluviei_MAG_01__testmultiplegenomes.RAST.CDS.295, Limosilactobacillus_ingluviei_MAG_01__testmultiplegenomes.RAST.CDS.1125, Limosilactobacillus_ingluviei_MAG_01__testmultiplegenomes.RAST.CDS.180, Limosilactobacillus_ingluviei_MAG_01__testmultiplegenomes.RAST.CDS.832, Limosilactobacillus_ingluviei_MAG_01__testmultiplegenomes.RAST.CDS.672, Limosilactobacillus_ingluviei_MAG_01__testmultiplegenomes.RAST.CDS.958, Limosilactobacillus_ingluviei_MAG_01__testmultiplegenomes.RAST.CDS.794, Limosilactobacillus_ingluviei_MAG_01__testmultiplegenomes.RAST.CDS.786, Limosilactobacillus_ingluviei_MAG_01__testmultiplegenomes.RAST.CDS.731, Limosilactobacillus_ingluviei_MAG_01__testmultiplegenomes.RAST.CDS.107, Limosilactobacillus_ingluviei_MAG_01__testmultiplegenomes.RAST.CDS.509, Limosilactobacillus_ingluviei_MAG_01__testmultiplegenomes.RAST.CDS.882, Limosilactobacillus_ingluviei_MAG_01__testmultiplegenomes.RAST.CDS.132, Limosilactobacillus_ingluviei_MAG_01__testmultiplegenomes.RAST.CDS.976, Limosilactobacillus_ingluviei_MAG_01__testmultiplegenomes.RAST.CDS.143, Limosilactobacillus_ingluviei_MAG_01__testmultiplegenomes.RAST.CDS.29, Limosilactobacillus_ingluviei_MAG_01__testmultiplegenomes.RAST.CDS.1092, Limosilactobacillus_ingluviei_MAG_01__testmultiplegenomes.RAST.CDS.979, Limosilactobacillus_ingluviei_MAG_01__testmultiplegenomes.RAST.CDS.89, Limosilactobacillus_ingluviei_MAG_01__testmultiplegenomes.RAST.CDS.766, Limosilactobacillus_ingluviei_MAG_01__testmultiplegenomes.RAST.CDS.826, Limosilactobacillus_ingluviei_MAG_01__testmultiplegenomes.RAST.CDS.249, Limosilactobacillus_ingluviei_MAG_01__testmultiplegenomes.RAST.CDS.950, Limosilactobacillus_ingluviei_MAG_01__testmultiplegenomes.RAST.CDS.699, Limosilactobacillus_ingluviei_MAG_01__testmultiplegenomes.RAST.CDS.430, Limosilactobacillus_ingluviei_MAG_01__testmultiplegenomes.RAST.CDS.905, Limosilactobacillus_ingluviei_MAG_01__testmultiplegenomes.RAST.CDS.310, Limosilactobacillus_ingluviei_MAG_01__testmultiplegenomes.RAST.CDS.980, Limosilactobacillus_ingluviei_MAG_01__testmultiplegenomes.RAST.CDS.977, Limosilactobacillus_ingluviei_MAG_01__testmultiplegenomes.RAST.CDS.978, Limosilactobacillus_ingluviei_MAG_01__testmultiplegenomes.RAST.CDS.974, Limosilactobacillus_ingluviei_MAG_01__testmultiplegenomes.RAST.CDS.975, Limosilactobacillus_ingluviei_MAG_01__testmultiplegenomes.RAST.CDS.973, Limosilactobacillus_ingluviei_MAG_01__testmultiplegenomes.RAST.CDS.972, Limosilactobacillus_ingluviei_MAG_01__testmultiplegenomes.RAST.CDS.357, Limosilactobacillus_ingluviei_MAG_01__testmultiplegenomes.RAST.CDS.356, Limosilactobacillus_ingluviei_MAG_01__testmultiplegenomes.RAST.CDS.847, Limosilactobacillus_ingluviei_MAG_01__testmultiplegenomes.RAST.CDS.885